One subsystem of blankName (saracardoso/Metabolic_Models), a genome-scale metabolic model of Homo sapiens: 62 reactions and 22 genes.

1. MAR00709, EC 3.1.2.2, 3.1.2.22
   H2O + palmitoyl-CoA -> CoA + H+ + palmitate  (peroxisome)
   Genes: ACOT7 or ACOT2 or PPT1 or BAAT or ACOT4 or ACOT1 or ACOT6 or PPT2 or EGFL8
   Evidence: PMID 10092594, 6151837 Closed in the default model.

2. MAR02172, EC 3.1.2.14, 3.1.2.21
   dodecanoyl-[ACP] + H2O -> [ACP] + H+ + lauric acid  (cytosol)
   Genes: OLAH or FASN Closed in the default model.

3. MAR02150, EC 2.3.1.85
   [ACP] + acetyl-CoA -> acetyl-[ACP] + CoA  (cytosol)
   Genes: FASN
   Evidence: PMID 11750882, 4452359, 6137188, 7567999, 7834997, 8962082

4. MAR02151, EC 2.3.1.85, 2.3.1.39
   [ACP] + malonyl-CoA -> CoA + malonyl-[ACP]  (cytosol)
   Genes: MCAT or FASN
   Evidence: PMID 11750882, 12882974, 4452359, 6137188, 7567999, 7834997, 8962082

5. 3-Oxoacyl-Acp Synthase, Mitochondrial Polyunsaturated Fatty Acid Biosynthesis, EC 2.3.1.85
   H+ + hexadecanoyl-[ACP] + malonyl-[ACP] -> [ACP] + CO2 + 3-Oxostearoyl-ACP  (cytosol)
   Genes: OXSM
   Evidence: PMID 11750882, 4452359, 6137188, 7567999, 7834997, 8962082

6. Fatty Acid Synthase Polyunsaturated Fatty Acid Biosynthesis, EC 2.3.1.85
   H+ + NADPH + 3-Oxostearoyl-ACP -> NADP+ + 3-Hydroxystearoyl-ACP  (cytosol)
   Genes: FASN
   Evidence: PMID 11750882, 4452359, 6137188, 7567999, 7834997, 8962082

7. Fatty Acid Synthase Polyunsaturated Fatty Acid Biosynthesis, EC 2.3.1.85
   3-Hydroxystearoyl-ACP -> H2O + (2E)-Octadecenoyl-ACP  (cytosol)
   Genes: FASN
   Evidence: PMID 7567999

8. Fatty Acid Synthase Polyunsaturated Fatty Acid Biosynthesis, EC 2.3.1.85
   H+ + NADPH + (2E)-Octadecenoyl-ACP -> NADP+ + Stearoyl-ACP  (cytosol)
   Genes: FASN
   Evidence: PMID 7567999

9. Oleoyl-Acp Hydrolase, EC 2.3.1.85
   H2O + Stearoyl-ACP -> [ACP] + H+ + stearate  (cytosol)
   Genes: OLAH
   Evidence: PMID 7567999

10. MAR02177, EC 3.1.2.14, 2.3.1.85
   H2O + tetradecanoyl-[ACP] -> [ACP] + H+ + myristic acid  (cytosol)
   Genes: OLAH or FASN Closed in the default model.

11. MAR02182, EC 3.1.2.14, 2.3.1.85
   H2O + hexadecanoyl-[ACP] -> [ACP] + H+ + palmitate  (cytosol)
   Genes: OLAH or FASN
   Evidence: PMID 7567999 Closed in the default model.

12. Fas180, EC 2.7.1.91
   3 H+ + malonyl-CoA + 2 NADPH + palmitate -> CO2 + CoA + H2O + 2 NADP+ + stearate  (cytosol)
   Evidence: PMID 22041191 Closed in the default model.

13. MAR02248, EC 3.1.2.14, 2.3.1.85
   H2O + tridecanoyl-[ACP] -> [ACP] + H+ + tridecylic acid  (cytosol)
   Genes: OLAH or FASN Closed in the default model.

14. MAR02253, EC 3.1.2.14, 2.3.1.85
   H2O + pentadecanoyl-[ACP] -> [ACP] + H+ + pentadecylic acid  (cytosol)
   Genes: OLAH or FASN Closed in the default model.

15. MAR02258, EC 3.1.2.14, 2.3.1.85
   H2O + heptadecanoyl-[ACP] -> [ACP] + H+ + margaric acid  (cytosol)
   Genes: OLAH or FASN

16. Fatty Acyl Coenzyme A Desaturase (N-C18:2CoA -> N-C18:3CoA), EC 1.14.19.1
   H+ + linolenoyl-CoA + NADH + O2 -> (6Z,9Z,12Z,15Z)-octadecatetraenoyl-CoA + 2 H2O + NAD+  (cytosol)
   Genes: FADS2

17. Fatty-Acyl Coenzyme A Elongation (N-C20:4CoA), EC 2.3.1.86
   (6Z,9Z,12Z,15Z)-octadecatetraenoyl-CoA + 5 H+ + malonyl-CoA + 4 NADPH + O2 -> (8Z,11Z,14Z,17Z)-eicosatetraenoyl-CoA + CO2 + CoA + 3 H2O + 4 NADP+  (cytosol)
   Genes: ELOVL5 or ELOVL4 or ELOVL6 or ELOVL2
   Evidence: PMID 11138005, 15189125 Closed in the default model.

18. Fatty Acyl Coenzyme A Desaturase (N-C20:4CoA -> N-C20:5CoA), EC 1.14.19.1
   (8Z,11Z,14Z,17Z)-eicosatetraenoyl-CoA + H+ + NADH + O2 -> (5Z,8Z,11Z,14Z,17Z)-eicosapentaenoyl-CoA + 2 H2O + NAD+  (cytosol)
   Genes: FADS1

19. Fatty-Acyl Coenzyme A Elongation (N-C20:5CoA), EC 2.3.1.86
   (5Z,8Z,11Z,14Z,17Z)-eicosapentaenoyl-CoA + 5 H+ + malonyl-CoA + 4 NADPH + O2 -> (7Z,10Z,13Z,16Z,19Z)-docosapentaenoyl-CoA + CO2 + CoA + 3 H2O + 4 NADP+  (cytosol)
   Genes: ELOVL5 or ELOVL4 or ELOVL6 or ELOVL2
   Evidence: PMID 11138005, 15189125 Closed in the default model.

20. Fatty Acyl Coenzyme A Desaturase (N-C18:2CoA -> N-C18:3CoA), EC 1.14.99.25
   H+ + linoleoyl-CoA + NADH + O2 -> gamma-linolenoyl-CoA + 2 H2O + NAD+  (cytosol)
   Genes: FADS2 or FADS1

21. Fatty-Acyl Coenzyme A Elongation (N-C18:3CoA), EC 2.3.1.86
   gamma-linolenoyl-CoA + 5 H+ + malonyl-CoA + 4 NADPH + O2 -> CO2 + CoA + dihomo-gamma-linolenoyl-CoA + 3 H2O + 4 NADP+  (cytosol)
   Genes: ELOVL5 or ELOVL4 or ELOVL6 or ELOVL2
   Evidence: PMID 11138005, 15189125 Closed in the default model.

22. Fatty Acyl Coenzyme A Desaturase (N-C20:3CoA -> N-C20:4CoA), EC 1.14.19.1
   dihomo-gamma-linolenoyl-CoA + H+ + NADH + O2 -> arachidonyl-CoA + 2 H2O + NAD+  (cytosol)
   Genes: FADS1

23. Fatty-Acyl Coenzyme A Elongation (N-C20:4CoA), EC 2.3.1.86
   arachidonyl-CoA + 5 H+ + malonyl-CoA + 4 NADPH + O2 -> (7Z,10Z,13Z,16Z)-docosatetraenoyl-CoA + CO2 + CoA + 3 H2O + 4 NADP+  (cytosol)
   Genes: ELOVL5 or ELOVL4 or ELOVL6 or ELOVL2
   Evidence: PMID 11138005, 15189125 Closed in the default model.

24. Fatty Acyl Coenzyme A Desaturase (N-C22:4CoA -> N-C22:5CoA), EC 1.14.19.1
   H+ + NADH + O2 + (7Z,10Z,13Z,16Z)-docosatetraenoyl-CoA -> (4Z,7Z,10Z,13Z,16Z)-docosapentaenoyl-CoA + 2 H2O + NAD+  (peroxisome)

25. Fatty Acyl Coenzyme A Desaturase (N-C22:5CoA -> N-C22:6CoA), EC 1.14.19.1
   H+ + NADH + O2 + (7Z,10Z,13Z,16Z,19Z)-docosapentaenoyl-CoA -> (4Z,7Z,10Z,13Z,16Z,19Z)-docosahexaenoyl-CoA + 2 H2O + NAD+  (peroxisome)

26. Fatty Acyl Coenzyme A Synthase (N-C8:0CoA), Lumped Reaction, EC 2.3.1.86
   acetyl-CoA + 9 H+ + 3 malonyl-CoA + 6 NADPH -> 3 CO2 + 3 CoA + 3 H2O + 6 NADP+ + octanoyl-CoA  (cytosol)
   Genes: FASN
   Evidence: PMID 11756679, 15507492, 2669958

27. Fatty Acyl Coenzyme A Synthase (N-C10:0CoA), EC 2.3.1.86
   3 H+ + malonyl-CoA + 2 NADPH + octanoyl-CoA -> CO2 + CoA + decanoyl-CoA + H2O + 2 NADP+  (cytosol)
   Evidence: PMID 11756679, 15507492, 2669958 Closed in the default model.

28. Fatty-Acyl Coenzyme A Synthase (N-C12:0CoA), EC 2.3.1.86
   decanoyl-CoA + 3 H+ + malonyl-CoA + 2 NADPH -> CO2 + CoA + H2O + lauroyl-CoA + 2 NADP+  (cytosol)
   Evidence: PMID 11756679, 15507492 Closed in the default model.

29. Fatty-Acyl Coenzyme A Synthase (N-C14:0CoA), EC 2.3.1.86
   3 H+ + lauroyl-CoA + malonyl-CoA + 2 NADPH -> CO2 + CoA + H2O + myristoyl-CoA + 2 NADP+  (cytosol)
   Evidence: PMID 11756679, 15507492, 2669958 Closed in the default model.

30. Fatty-Acyl Coenzyme A Synthase (N-C16:0CoA), EC 2.3.1.86
   3 H+ + malonyl-CoA + myristoyl-CoA + 2 NADPH -> CO2 + CoA + H2O + 2 NADP+ + palmitoyl-CoA  (cytosol)
   Evidence: PMID 11756679, 15507492, 2669958 Closed in the default model.

31. Palmitoyl Coenzyme A Desaturase (N-C16:0CoA -> N-C16:1CoA), EC 1.14.19.1
   H+ + NADH + O2 + palmitoyl-CoA -> 2 H2O + NAD+ + palmitoleoyl-CoA  (cytosol)
   Genes: SCD
   Evidence: PMID 14967823

32. RE3241C, EC 2.3.1.16
   H+ + malonyl-CoA + palmitoleoyl-CoA -> CO2 + CoA + 3-Oxo-Cis-9-Octadecenoyl Coenzyme A  (cytosol)
   Genes: ELOVL5 or ELOVL4 or ELOVL6 or ELOVL2
   Evidence: PMID 10970790 Closed in the default model.

33. RE3242C, EC 2.3.1.16
   H+ + NADPH + 3-Oxo-Cis-9-Octadecenoyl Coenzyme A -> NADP+ + 3(S)-Hydroxy-Cis-9-Octadecenoyl Coenzyme A  (cytosol)
   Evidence: PMID 10970790 Closed in the default model.

34. RE3243C, EC 4.2.1.17
   3(S)-Hydroxy-Cis-9-Octadecenoyl Coenzyme A -> H2O + Trans,Cis-2,9-Octadecadienoyl Coenzyme A  (cytosol)
   Evidence: PMID 10970790, 11567032, 2114179 Closed in the default model.

35. RE3244C, EC 5.1.99.4
   H+ + NADPH + Trans,Cis-2,9-Octadecadienoyl Coenzyme A -> NADP+ + oleoyl-CoA  (cytosol)
   Evidence: PMID 10970790 Closed in the default model.

36. Fatty Acyl Coenzyme A Desaturase (N-C18:1CoA -> N-C18:2CoA), EC 1.14.99.25
   H+ + NADH + O2 + oleoyl-CoA -> (6Z,9Z)-octadecadienoyl-CoA + 2 H2O + NAD+  (cytosol)
   Genes: FADS2

37. Fatty-Acyl Coenzyme A Synthase (N-C18:0CoA), EC 2.3.1.86
   3 H+ + malonyl-CoA + 2 NADPH + palmitoyl-CoA -> CO2 + CoA + H2O + 2 NADP+ + stearoyl-CoA  (cytosol)
   Evidence: PMID 11756679, 15507492, 2669958 Closed in the default model.

38. Stearoyl Coenzyme A Desaturase (N-C18:0CoA -> N-C18:1CoA), EC 1.14.19.1
   H+ + NADH + O2 + stearoyl-CoA -> 2 H2O + NAD+ + oleoyl-CoA  (cytosol)
   Genes: SCD
   Evidence: PMID 14967823

39. Stearoyl Coenzyme A Desaturase (N-C18:0CoA -> N-C18:1CoA), EC 1.14.19.1
   H+ + NADH + O2 + stearoyl-CoA -> 2 H2O + NAD+ + 11-Octadecenoyl Coenzyme A  (cytosol)
   Genes: SCD
   Evidence: PMID 14967823

40. Fatty Acyl Coenzyme A Desaturase (N-C18:1CoA -> N-C18:2CoA), EC 1.14.19.1
   H+ + NADH + O2 + 11-Octadecenoyl Coenzyme A -> (6Z,9Z)-octadecadienoyl-CoA + 2 H2O + NAD+  (cytosol)
   Genes: FADS2

41. Stearoyl Coenzyme A Desaturase (N-C18:0CoA -> N-C18:1CoA), EC 1.14.19.1
   H+ + NADH + O2 + stearoyl-CoA -> (2E)-octadecenoyl-CoA + 2 H2O + NAD+  (cytosol)
   Genes: SCD
   Evidence: PMID 14967823

42. Fatty Acyl Coenzyme A Desaturase (N-C18:1CoA -> N-C18:2CoA), EC 1.14.99.25
   (2E)-octadecenoyl-CoA + H+ + NADH + O2 -> (6Z,9Z)-octadecadienoyl-CoA + 2 H2O + NAD+  (cytosol)
   Genes: FADS2

43. Desaturation of Myristic Acid to 9-Tetradecenoic Acid, EC 1.14.19.1
   H+ + myristoyl-CoA + NADH + O2 -> 2 H2O + NAD+ + Tetradecenoyl Coenzyme A (N-C14:1)  (cytosol)
   Genes: FADS2

44. B-Ketoacyl Synthetase (Palmitate, N-C16:0), EC 2.3.1.85
   acetyl-CoA + 20 H+ + 7 malonyl-CoA + 14 NADPH -> 7 CO2 + 8 CoA + 6 H2O + 14 NADP+ + palmitate  (cytosol)
   Evidence: PMID 11756679, 15507492, 2669958 Closed in the default model.

45. (3R)-3-Hydroxytetradecanoyl-[Acyl-Carrier-Protein]:NADP+ Oxidoreductase Fatty Acid Biosynthesis, EC 2.3.1.85
   HMA + NADP+ -> 3-oxotetradecanoyl-[ACP] + H+ + NADPH  (cytosol)
   Genes: FASN
   Evidence: PMID 11750882, 4452359, 6137188, 7567999, 7834997, 8962082

46. RE0569E
   H+ + malonyl-CoA + eicosanoyl-CoA -> CO2 + CoA + 3-oxodocosanoyl-CoA  (extracellular)
   Genes: LOXL2
   Evidence: PMID 10479480

47. RE3241R, EC 2.3.1.16
   H+ + malonyl-CoA + palmitoleoyl-CoA -> CO2 + CoA + 3-Oxo-Cis-9-Octadecenoyl Coenzyme A  (endoplasmic reticulum)
   Genes: ELOVL5 or ELOVL1 or ELOVL6 or ELOVL2
   Evidence: PMID 10970790

48. RE3242R, EC 4.2.1.17
   H+ + NADPH + 3-Oxo-Cis-9-Octadecenoyl Coenzyme A <-> NADP+ + 3(S)-Hydroxy-Cis-9-Octadecenoyl Coenzyme A  (endoplasmic reticulum)
   Genes: ELOVL1
   Evidence: PMID 10970790

49. RE3243R, EC 4.2.1.17
   3(S)-Hydroxy-Cis-9-Octadecenoyl Coenzyme A <-> H2O + Trans,Cis-2,9-Octadecadienoyl Coenzyme A  (endoplasmic reticulum)
   Genes: ELOVL1
   Evidence: PMID 10970790, 11567032, 2114179

50. RE3244R
   H+ + NADPH + Trans,Cis-2,9-Octadecadienoyl Coenzyme A <-> NADP+ + oleoyl-CoA  (endoplasmic reticulum)
   Genes: ELOVL1
   Evidence: PMID 10970790

51. RE3224R
   H+ + malonyl-CoA + oleoyl-CoA -> CO2 + CoA + 3-oxo-11-cis-eicosenoyl-CoA  (endoplasmic reticulum)
   Genes: ELOVL5 or ELOVL1 or ELOVL6 or ELOVL2
   Evidence: PMID 10970790

52. RE3227R
   H+ + NADPH + 3-oxo-11-cis-eicosenoyl-CoA <-> NADP+ + 3(S)-hydroxy-11-cis-eicosenoyl-CoA  (endoplasmic reticulum)
   Genes: ELOVL1
   Evidence: PMID 10970790

53. RE3228R
   3(S)-hydroxy-11-cis-eicosenoyl-CoA <-> H2O + trans,cis-2,11-eicosadienoyl-CoA  (endoplasmic reticulum)
   Genes: ELOVL1
   Evidence: PMID 10970790

54. RE3229R
   H+ + NADPH + trans,cis-2,11-eicosadienoyl-CoA <-> (11Z)-eicosenoyl-CoA + NADP+  (endoplasmic reticulum)
   Genes: ELOVL1
   Evidence: PMID 10970790

55. RE3225R
   (11Z)-eicosenoyl-CoA + H+ + malonyl-CoA -> CO2 + CoA + 3-oxo-13cis-docosenoyl-CoA  (endoplasmic reticulum)
   Genes: ELOVL5 or ELOVL1 or ELOVL6 or ELOVL2
   Evidence: PMID 10970790

56. RE3230R
   H+ + NADPH + 3-oxo-13cis-docosenoyl-CoA <-> NADP+ + 3(S)-hydroxy-13-cis-docosenoyl-CoA  (endoplasmic reticulum)
   Genes: ELOVL1
   Evidence: PMID 10970790

57. RE3231R
   3(S)-hydroxy-13-cis-docosenoyl-CoA <-> H2O + trans,cis-2,13-docosadienoyl-CoA  (endoplasmic reticulum)
   Genes: ELOVL1
   Evidence: PMID 10970790

58. RE3232R
   H+ + NADPH + trans,cis-2,13-docosadienoyl-CoA <-> (13Z)-docosenoyl-CoA + NADP+  (endoplasmic reticulum)
   Genes: ELOVL1
   Evidence: PMID 10970790

59. RE3226R
   (13Z)-docosenoyl-CoA + H+ + malonyl-CoA -> CO2 + CoA + 3-oxo-cis-15-tetracosaenoyl-CoA  (endoplasmic reticulum)
   Genes: ELOVL5 or ELOVL1 or ELOVL6 or ELOVL2
   Evidence: PMID 10970790

60. RE3234R, EC 1.1.1.35
   H+ + NADPH + 3-oxo-cis-15-tetracosaenoyl-CoA <-> NADP+ + 3(S)-hydroxy-cis-15-tetracosaenoyl-CoA  (endoplasmic reticulum)
   Genes: ELOVL1
   Evidence: PMID 10970790

61. RE3235R, EC 1.1.1.35
   3(S)-hydroxy-cis-15-tetracosaenoyl-CoA <-> H2O + trans,cis-2,15-tetracosadienoyl-CoA  (endoplasmic reticulum)
   Genes: ELOVL1
   Evidence: PMID 10970790

62. RE3236R
   H+ + NADPH + trans,cis-2,15-tetracosadienoyl-CoA <-> (15Z)-tetracosenoyl-CoA + NADP+  (endoplasmic reticulum)
   Genes: ELOVL1
   Evidence: PMID 10970790

Genes: ACOT7, ACOT2, PPT1, BAAT, ACOT4, ACOT1, ACOT6, PPT2, EGFL8, FASN, MCAT, OLAH, SCD, FADS2, FADS1, ELOVL5, ELOVL4, ELOVL6, ELOVL2, OXSM, LOXL2, ELOVL1

Subsystem: Fatty acid biosynthesis